NAD Metabolism in Butyrivibrio proteoclasticus B316
Subsystem of EMBL GEMs Butyrivibrio proteoclasticus B316, a genome-scale metabolic model of Butyrivibrio proteoclasticus B316. It holds 6 reactions and 4 genes.
The model file names no subsystems; reactions are grouped by the subsystem or pathway that their identifiers have in BiGG, VMH, KEGG or MetaCyc, so a group may be only a fragment of its pathway.

- ATP + Deamino-NAD+ + L-Glutamine + H2O → AMP + L-Glutamate + H+ + NAD+ + Diphosphate in the cytosol. Nicotinate-mononucleotide adenylyltransferase (EC 6.3.5.1), encoded by WP_013281524.1.
- H2O + NMN → Phosphate + N Ribosylnicotinamide C11H15N2O5 in the cytosol. Nicotinamide ribonucleotide phosphohydrolase (EC 3.1.3.5), encoded by WP_013279434.1 or WP_013282396.1.
- Phosphate + N Ribosylnicotinamide C11H15N2O5 ⇌ H+ + Nicotinamide + Alpha-D-Ribose 1-phosphate in the cytosol. Purine nucleoside phosphorylase (EC 2.4.2.1), encoded by WP_013280918.1.
- H+ + Nicotinate + Alpha-D-Ribose 1-phosphate → Phosphate + Nicotinate D-ribonucleoside in the cytosol. Nucleotide phosphatase (EC 2.4.2.1), encoded by WP_013280918.1.
- ATP + Nicotinate D-ribonucleoside → ADP + H+ + Nicotinate D-ribonucleotide in the cytosol. Nicotinate D-ribonucleotide synthase (ATP) (EC 2.7.1.173), no gene assigned.
- H2O + Nicotinate D-ribonucleotide → Phosphate + Nicotinate D-ribonucleoside in the cytosol. 5'-nucleotidase (EC 3.1.3.5), encoded by WP_013279434.1 or WP_013282396.1.